One subsystem of 702439.159 (emmamglass/PATHGENN), a genome-scale metabolic model of Prevotella nigrescens F0103: 10 reactions and 10 genes.
The model file names no subsystems; reactions are grouped by the subsystem or pathway that their identifiers have in BiGG, VMH, KEGG or MetaCyc, so a group may be only a fragment of its pathway.
Identifiers like salx:SALLE_v1c03860 are KEGG genes, often of other species, which seem to stand in for this genome's matching genes.

1. Phosphoglucomutase, EC 5.4.2.2, 5.4.2.7
   Ribose 1-phosphate <=> alpha-D-Ribose 5-phosphate  (cytosol)
   Genes: salx:SALLE_v1c03860 or pit:PIN17_0340

2. Transketolase, EC 2.2.1.1
   D-Xylulose5-phosphate + alpha-D-Ribose 5-phosphate <=> Sedoheptulose7-phosphate + Glyceraldehyde3-phosphate  (cytosol)
   Genes: pit:PIN17_A1360

3. 2-Deoxy-D-Ribose-5-Phosphate Acetaldehyde-Lyase (D-Glyceraldehyde-3-Phosphate-Forming), EC 4.1.2.4
   deoxyribose-5-phosphate <=> Acetaldehyde + Glyceraldehyde3-phosphate  (cytosol)
   Genes: pit:PIN17_A0528

4. D-Fructose 6-phosphate:D-glyceraldehyde-3-phosphate glycolaldehyde transferase, EC 2.2.1.1
   D-Xylulose5-phosphate + D-Erythrose4-phosphate <=> Glyceraldehyde3-phosphate + 6-O-phosphonato-beta-D-fructofuranose  (cytosol)
   Genes: pit:PIN17_A1360

5. Ribokinase, EC 2.7.1.15
   D-Ribose + ATP <=> ADP + H+ + ribose-5-phosphate  (cytosol)
   Genes: mbj:KQ51_01759 or lbw:C3V36_05180

6. 5-phosphoribose pyrophosphorylase, EC 2.7.6.1
   ribose-5-phosphate + ATP <=> PRPP + AMP + H+  (cytosol)
   Genes: pit:PIN17_A1630

7. 5-phosphoribose isomerase, EC 5.3.1.6
   ribose-5-phosphate <=> D-Ribulose5-phosphate  (cytosol)
   Genes: pit:PIN17_A1359

8. Erythrose-4-Phosphate Epimerase, EC 5.1.3.1
   D-Ribulose5-phosphate <=> D-Xylulose5-phosphate  (cytosol)
   Genes: pit:PIN17_A1713

9. Deoxyribokinase, EC 2.7.1.15
   deoxyribose-5-phosphate + ADP + H+ <=> Thyminose + ATP  (cytosol)
   Genes: mbj:KQ51_01759 or lbw:C3V36_05180

10. D-Glucono-1,5-lactone lactonohydrolase, EC 3.1.1.17
   Gluconolactone + H2O <=> GLCN + H+  (cytosol)
   Genes: add:HUW48_06260

Subsystem: Pentose phosphate pathway